One subsystem of 1196174.3 (emmamglass/PATHGENN), a genome-scale metabolic model of Listeria monocytogenes serotype 4b str. 02-6679: 4 reactions and 3 genes.
The model file names no subsystems; reactions are grouped by the subsystem or pathway that their identifiers have in BiGG, VMH, KEGG or MetaCyc, so a group may be only a fragment of its pathway.
Identifiers like lmf:LMOf2365_2536 are KEGG genes, often of other species, which seem to stand in for this genome's matching genes.

- 2-Hydroxy-5-methyl-cis,cis-muconate ⇌ 2-Oxo-5-methyl-cis-muconate in the cytosol. 2-Hydroxy-5-Methyl-Cis,Cis-Muconate 2-Oxo-5-Methyl-Cis-Muconate Isomerase (EC 5.3.2.-), encoded by lmf:LMOf2365_2536.
- 4-Methylcatechol + O2 → 2-Hydroxy-5-methyl-cis,cis-muconic semialdehyde + H+ in the cytosol. 4-Methylcatechol:oxygen 2,3-oxidoreductase(decyclizing) (EC 1.13.11.2), encoded by lmf:LMOf2365_0677.
- 3-Methylcatechol + O2 → 2-Hydroxy-6-oxo-hept-2,4-dienoate + H+ in the cytosol. 3-Methylcatechol:oxygen 2,3-oxidoreductase(decyclizing) (EC 1.13.11.2), encoded by lmf:LMOf2365_0677.
- NAD + CoA + Propanal ⇌ NADH + H+ + Propionyl-CoA in the cytosol. Propanal:Nad+ Oxidoreductase (Coa-Acylating) (EC 1.2.1.-, 1.2.1.87), encoded by lmf:LMOf2365_1173.

Genes: lmf:LMOf2365_2536, lmf:LMOf2365_0677, lmf:LMOf2365_1173

Subsystem: Xylene degradation